MCF7_ecModel_deletions_AcCoA (SysBioChalmers/EnzymeConstrained_humanModels): Transport, extracellular (part 5 of 5)
Organism: Homo sapiens
1174 reactions and 127 genes.

- (R)-3-hydroxybutanoate [cytosol] + acetoacetate [extracellular] -> (R)-3-hydroxybutanoate [extracellular] + acetoacetate [cytosol]. HMR_6047, encoded by SLC16A8 or SLC16A6 or SLC16A7 or SLC16A3 or SLC16A1 or SLC16A4.
- (R)-3-hydroxybutanoate [extracellular] + acetoacetate [cytosol] -> (R)-3-hydroxybutanoate [cytosol] + acetoacetate [extracellular]. (reversible), encoded by SLC16A8 or SLC16A6 or SLC16A7 or SLC16A3 or SLC16A1 or SLC16A4.
- (R)-3-hydroxybutanoate [cytosol] + L-lactate [extracellular] -> (R)-3-hydroxybutanoate [extracellular] + L-lactate [cytosol]. HMR_6050, encoded by SLC16A8 or SLC16A6 or SLC16A7 or SLC16A3 or SLC16A1 or SLC16A4.
- (R)-3-hydroxybutanoate [extracellular] + L-lactate [cytosol] -> (R)-3-hydroxybutanoate [cytosol] + L-lactate [extracellular]. (reversible), encoded by SLC16A8 or SLC16A6 or SLC16A7 or SLC16A3 or SLC16A1 or SLC16A4.
- (R)-3-hydroxybutanoate [cytosol] + butyrate [extracellular] -> (R)-3-hydroxybutanoate [extracellular] + butyrate [cytosol]. HMR_6052, encoded by SLC16A8 or SLC16A6 or SLC16A7 or SLC16A3 or SLC16A1 or SLC16A4.
- (R)-3-hydroxybutanoate [extracellular] + butyrate [cytosol] -> (R)-3-hydroxybutanoate [cytosol] + butyrate [extracellular]. (reversible), encoded by SLC16A8 or SLC16A6 or SLC16A7 or SLC16A3 or SLC16A1 or SLC16A4.
- (R)-3-hydroxybutanoate [cytosol] + retinoate [extracellular] -> (R)-3-hydroxybutanoate [extracellular] + retinoate [cytosol]. HMR_6053, encoded by SLC16A8 or SLC16A6 or SLC16A7 or SLC16A3 or SLC16A1 or SLC16A4.
- (R)-3-hydroxybutanoate [extracellular] + retinoate [cytosol] -> (R)-3-hydroxybutanoate [cytosol] + retinoate [extracellular]. (reversible), encoded by SLC16A8 or SLC16A6 or SLC16A7 or SLC16A3 or SLC16A1 or SLC16A4.
- acetoacetate [cytosol] + retinoate [extracellular] -> acetoacetate [extracellular] + retinoate [cytosol]. HMR_6005, encoded by SLC16A8 or SLC16A6 or SLC16A7 or SLC16A3 or SLC16A1 or SLC16A4.
- acetoacetate [extracellular] + L-lactate [cytosol] -> acetoacetate [cytosol] + L-lactate [extracellular]. HMR_6004, encoded by SLC16A8 or SLC16A6 or SLC16A7 or SLC16A3 or SLC16A1 or SLC16A4.
- acetoacetate [cytosol] + propanoate [extracellular] -> acetoacetate [extracellular] + propanoate [cytosol]. HMR_6003, encoded by SLC16A8 or SLC16A6 or SLC16A7 or SLC16A3 or SLC16A1 or SLC16A4.
- 2-hydroxybutyrate [cytosol] + acetoacetate [extracellular] -> 2-hydroxybutyrate [extracellular] + acetoacetate [cytosol]. HMR_6006, encoded by SLC16A8 or SLC16A6 or SLC16A7 or SLC16A3 or SLC16A1 or SLC16A4.
- 2-hydroxybutyrate [extracellular] + H+ [extracellular] -> 2-hydroxybutyrate [cytosol] + H+ [cytosol]. HMR_8075, encoded by SLC16A7 or SLC16A3 or SLC16A1.
- 2-hydroxybutyrate [cytosol] + pyruvate [extracellular] -> 2-hydroxybutyrate [extracellular] + pyruvate [cytosol]. HMR_6007, encoded by SLC16A8 or SLC16A6 or SLC16A7 or SLC16A3 or SLC16A1 or SLC16A4.
- 2-hydroxybutyrate [extracellular] + acetoacetate [cytosol] -> 2-hydroxybutyrate [cytosol] + acetoacetate [extracellular]. (reversible), encoded by SLC16A8 or SLC16A6 or SLC16A7 or SLC16A3 or SLC16A1 or SLC16A4.
- 2-hydroxybutyrate [cytosol] + formate [extracellular] -> 2-hydroxybutyrate [extracellular] + formate [cytosol]. HMR_6009, encoded by SLC16A8 or SLC16A6 or SLC16A7 or SLC16A3 or SLC16A1 or SLC16A4.
- 2-hydroxybutyrate [extracellular] + pyruvate [cytosol] -> 2-hydroxybutyrate [cytosol] + pyruvate [extracellular]. (reversible), encoded by SLC16A8 or SLC16A6 or SLC16A7 or SLC16A3 or SLC16A1 or SLC16A4.
- 2-hydroxybutyrate [cytosol] + propanoate [extracellular] -> 2-hydroxybutyrate [extracellular] + propanoate [cytosol]. HMR_6010, encoded by SLC16A8 or SLC16A6 or SLC16A7 or SLC16A3 or SLC16A1 or SLC16A4.
- 2-hydroxybutyrate [extracellular] + acetate [cytosol] -> 2-hydroxybutyrate [cytosol] + acetate [extracellular]. (reversible), encoded by SLC16A8 or SLC16A6 or SLC16A7 or SLC16A3 or SLC16A1 or SLC16A4.
- 2-hydroxybutyrate [cytosol] + L-lactate [extracellular] -> 2-hydroxybutyrate [extracellular] + L-lactate [cytosol]. HMR_6011, encoded by SLC16A8 or SLC16A6 or SLC16A7 or SLC16A3 or SLC16A1 or SLC16A4.
- 2-hydroxybutyrate [extracellular] + formate [cytosol] -> 2-hydroxybutyrate [cytosol] + formate [extracellular]. (reversible), encoded by SLC16A8 or SLC16A6 or SLC16A7 or SLC16A3 or SLC16A1 or SLC16A4.
- 2-hydroxybutyrate [cytosol] + butyrate [extracellular] -> 2-hydroxybutyrate [extracellular] + butyrate [cytosol]. HMR_6012, encoded by SLC16A8 or SLC16A6 or SLC16A7 or SLC16A3 or SLC16A1 or SLC16A4.
- 2-hydroxybutyrate [extracellular] + propanoate [cytosol] -> 2-hydroxybutyrate [cytosol] + propanoate [extracellular]. (reversible), encoded by SLC16A8 or SLC16A6 or SLC16A7 or SLC16A3 or SLC16A1 or SLC16A4.
- 2-hydroxybutyrate [cytosol] + retinoate [extracellular] -> 2-hydroxybutyrate [extracellular] + retinoate [cytosol]. HMR_6013, encoded by SLC16A8 or SLC16A6 or SLC16A7 or SLC16A3 or SLC16A1 or SLC16A4.
- 2-hydroxybutyrate [extracellular] + L-lactate [cytosol] -> 2-hydroxybutyrate [cytosol] + L-lactate [extracellular]. (reversible), encoded by SLC16A8 or SLC16A6 or SLC16A7 or SLC16A3 or SLC16A1 or SLC16A4.
- 2-hydroxybutyrate [cytosol] + AKG [extracellular] -> 2-hydroxybutyrate [extracellular] + AKG [cytosol]. HMR_6030, encoded by SLC16A8 or SLC16A6 or SLC16A7 or SLC16A3 or SLC16A1 or SLC16A4.
- 2-hydroxybutyrate [extracellular] + butyrate [cytosol] -> 2-hydroxybutyrate [cytosol] + butyrate [extracellular]. (reversible), encoded by SLC16A8 or SLC16A6 or SLC16A7 or SLC16A3 or SLC16A1 or SLC16A4.
- (R)-3-hydroxybutanoate [extracellular] + 2-hydroxybutyrate [cytosol] -> (R)-3-hydroxybutanoate [cytosol] + 2-hydroxybutyrate [extracellular]. (reversible), encoded by SLC16A8 or SLC16A6 or SLC16A7 or SLC16A3 or SLC16A1 or SLC16A4.
- 2-hydroxybutyrate [extracellular] + retinoate [cytosol] -> 2-hydroxybutyrate [cytosol] + retinoate [extracellular]. (reversible), encoded by SLC16A8 or SLC16A6 or SLC16A7 or SLC16A3 or SLC16A1 or SLC16A4.
- pyruvate [cytosol] + retinoate [extracellular] -> pyruvate [extracellular] + retinoate [cytosol]. HMR_6020, encoded by SLC16A8 or SLC16A6 or SLC16A7 or SLC16A3 or SLC16A1 or SLC16A4.
- H+ [extracellular] + pyruvate [extracellular] -> H+ [cytosol] + pyruvate [cytosol]. HMR_4928, encoded by SLC16A8 or SLC16A6 or SLC16A7 or SLC16A3 or SLC16A1 or SLC16A4.
- acetoacetate [extracellular] + pyruvate [cytosol] -> acetoacetate [cytosol] + pyruvate [extracellular]. (reversible), encoded by SLC16A8 or SLC16A6 or SLC16A7 or SLC16A3 or SLC16A1 or SLC16A4.
- acetoacetate [cytosol] + butyrate [extracellular] -> acetoacetate [extracellular] + butyrate [cytosol]. HMR_6046, encoded by SLC16A8 or SLC16A6 or SLC16A7 or SLC16A3 or SLC16A1 or SLC16A4.
- acetoacetate [extracellular] + AKG [cytosol] -> acetoacetate [cytosol] + AKG [extracellular]. HMR_6025, encoded by SLC16A8 or SLC16A6 or SLC16A7 or SLC16A3 or SLC16A1 or SLC16A4.
- acetate [extracellular] + acetoacetate [cytosol] -> acetate [cytosol] + acetoacetate [extracellular]. (reversible), encoded by SLC16A8 or SLC16A6 or SLC16A7 or SLC16A3 or SLC16A1 or SLC16A4.
- acetate [cytosol] + formate [extracellular] -> acetate [extracellular] + formate [cytosol]. HMR_6031, encoded by SLC16A8 or SLC16A6 or SLC16A7 or SLC16A3 or SLC16A1 or SLC16A4.
- acetate [extracellular] + AKG [cytosol] -> acetate [cytosol] + AKG [extracellular]. HMR_6022, encoded by SLC16A8 or SLC16A6 or SLC16A7 or SLC16A3 or SLC16A1 or SLC16A4.
- acetate [cytosol] + propanoate [extracellular] -> acetate [extracellular] + propanoate [cytosol]. HMR_6032, encoded by SLC16A8 or SLC16A6 or SLC16A7 or SLC16A3 or SLC16A1 or SLC16A4.
- acetate [extracellular] + L-lactate [cytosol] -> acetate [cytosol] + L-lactate [extracellular]. HMR_6033, encoded by SLC16A8 or SLC16A6 or SLC16A7 or SLC16A3 or SLC16A1 or SLC16A4.
- acetate [cytosol] + butyrate [extracellular] -> acetate [extracellular] + butyrate [cytosol]. HMR_6034, encoded by SLC16A8 or SLC16A6 or SLC16A7 or SLC16A3 or SLC16A1 or SLC16A4.
- acetate [extracellular] + pyruvate [cytosol] -> acetate [cytosol] + pyruvate [extracellular]. (reversible), encoded by SLC16A8 or SLC16A6 or SLC16A7 or SLC16A3 or SLC16A1 or SLC16A4.
- acetate [cytosol] + retinoate [extracellular] -> acetate [extracellular] + retinoate [cytosol]. HMR_6035, encoded by SLC16A8 or SLC16A6 or SLC16A7 or SLC16A3 or SLC16A1 or SLC16A4.
- acetate [extracellular] + formate [cytosol] -> acetate [cytosol] + formate [extracellular]. (reversible), encoded by SLC16A8 or SLC16A6 or SLC16A7 or SLC16A3 or SLC16A1 or SLC16A4.
- acetate [cytosol] + AKG [extracellular] -> acetate [extracellular] + AKG [cytosol]. (reversible), encoded by SLC16A8 or SLC16A6 or SLC16A7 or SLC16A3 or SLC16A1 or SLC16A4.
- acetate [extracellular] + propanoate [cytosol] -> acetate [cytosol] + propanoate [extracellular]. (reversible), encoded by SLC16A8 or SLC16A6 or SLC16A7 or SLC16A3 or SLC16A1 or SLC16A4.
- acetate [cytosol] + L-lactate [extracellular] -> acetate [extracellular] + L-lactate [cytosol]. (reversible), encoded by SLC16A8 or SLC16A6 or SLC16A7 or SLC16A3 or SLC16A1 or SLC16A4.
- acetate [extracellular] + butyrate [cytosol] -> acetate [cytosol] + butyrate [extracellular]. (reversible), encoded by SLC16A8 or SLC16A6 or SLC16A7 or SLC16A3 or SLC16A1 or SLC16A4.
- AKG [cytosol] + butyrate [extracellular] -> AKG [extracellular] + butyrate [cytosol]. HMR_6027, encoded by SLC16A8 or SLC16A6 or SLC16A7 or SLC16A3 or SLC16A1 or SLC16A4.
- AKG [extracellular] + Na+ [extracellular] -> AKG [cytosol] + Na+ [cytosol]. HMR_4933, encoded by SLC25A19.
- AKG [cytosol] + pyruvate [extracellular] -> AKG [extracellular] + pyruvate [cytosol]. HMR_6014, encoded by SLC16A8 or SLC16A6 or SLC16A7 or SLC16A3 or SLC16A1 or SLC16A4.
- AKG [extracellular] + 3 Na+ [extracellular] -> AKG [cytosol] + 3 Na+ [cytosol]. HMR_5992, encoded by SLC13A3.
- AKG [cytosol] + formate [extracellular] -> AKG [extracellular] + formate [cytosol]. HMR_6023, encoded by SLC16A8 or SLC16A6 or SLC16A7 or SLC16A3 or SLC16A1 or SLC16A4.
- AKG [extracellular] + pyruvate [cytosol] -> AKG [cytosol] + pyruvate [extracellular]. (reversible), encoded by SLC16A8 or SLC16A6 or SLC16A7 or SLC16A3 or SLC16A1 or SLC16A4.
- AKG [cytosol] + propanoate [extracellular] -> AKG [extracellular] + propanoate [cytosol]. HMR_6024, encoded by SLC16A8 or SLC16A6 or SLC16A7 or SLC16A3 or SLC16A1 or SLC16A4.
- AKG [extracellular] + formate [cytosol] -> AKG [cytosol] + formate [extracellular]. (reversible), encoded by SLC16A8 or SLC16A6 or SLC16A7 or SLC16A3 or SLC16A1 or SLC16A4.
- AKG [cytosol] + L-lactate [extracellular] -> AKG [extracellular] + L-lactate [cytosol]. HMR_6026, encoded by SLC16A8 or SLC16A6 or SLC16A7 or SLC16A3 or SLC16A1 or SLC16A4.
- AKG [extracellular] + propanoate [cytosol] -> AKG [cytosol] + propanoate [extracellular]. (reversible), encoded by SLC16A8 or SLC16A6 or SLC16A7 or SLC16A3 or SLC16A1 or SLC16A4.
- AKG [cytosol] + retinoate [extracellular] -> AKG [extracellular] + retinoate [cytosol]. HMR_6028, encoded by SLC16A8 or SLC16A6 or SLC16A7 or SLC16A3 or SLC16A1 or SLC16A4.
- acetoacetate [cytosol] + AKG [extracellular] -> acetoacetate [extracellular] + AKG [cytosol]. (reversible), encoded by SLC16A8 or SLC16A6 or SLC16A7 or SLC16A3 or SLC16A1 or SLC16A4.
- acetoacetate [extracellular] + formate [cytosol] -> acetoacetate [cytosol] + formate [extracellular]. (reversible), encoded by SLC16A8 or SLC16A6 or SLC16A7 or SLC16A3 or SLC16A1 or SLC16A4.
- acetoacetate [cytosol] + L-lactate [extracellular] -> acetoacetate [extracellular] + L-lactate [cytosol]. (reversible), encoded by SLC16A8 or SLC16A6 or SLC16A7 or SLC16A3 or SLC16A1 or SLC16A4.
- acetoacetate [extracellular] + propanoate [cytosol] -> acetoacetate [cytosol] + propanoate [extracellular]. (reversible), encoded by SLC16A8 or SLC16A6 or SLC16A7 or SLC16A3 or SLC16A1 or SLC16A4.
- formate [cytosol] + propanoate [extracellular] -> formate [extracellular] + propanoate [cytosol]. HMR_6037, encoded by SLC16A8 or SLC16A6 or SLC16A7 or SLC16A3 or SLC16A1 or SLC16A4.
- formate [extracellular] + L-lactate [cytosol] -> formate [cytosol] + L-lactate [extracellular]. HMR_6038, encoded by SLC16A8 or SLC16A6 or SLC16A7 or SLC16A3 or SLC16A1 or SLC16A4.
- formate [cytosol] + pyruvate [extracellular] -> formate [extracellular] + pyruvate [cytosol]. HMR_6016, encoded by SLC16A8 or SLC16A6 or SLC16A7 or SLC16A3 or SLC16A1 or SLC16A4.
- butyrate [cytosol] + formate [extracellular] -> butyrate [extracellular] + formate [cytosol]. HMR_6039, encoded by SLC16A8 or SLC16A6 or SLC16A7 or SLC16A3 or SLC16A1 or SLC16A4.
- butyrate [extracellular] + L-lactate [cytosol] -> butyrate [cytosol] + L-lactate [extracellular]. HMR_6048, encoded by SLC16A8 or SLC16A6 or SLC16A7 or SLC16A3 or SLC16A1 or SLC16A4.
- butyrate [cytosol] + pyruvate [extracellular] -> butyrate [extracellular] + pyruvate [cytosol]. HMR_6019, encoded by SLC16A8 or SLC16A6 or SLC16A7 or SLC16A3 or SLC16A1 or SLC16A4.
- butyrate [extracellular] + pyruvate [cytosol] -> butyrate [cytosol] + pyruvate [extracellular]. (reversible), encoded by SLC16A8 or SLC16A6 or SLC16A7 or SLC16A3 or SLC16A1 or SLC16A4.
- butyrate [cytosol] + propanoate [extracellular] -> butyrate [extracellular] + propanoate [cytosol]. HMR_6043, encoded by SLC16A8 or SLC16A6 or SLC16A7 or SLC16A3 or SLC16A1 or SLC16A4.
- butyrate [extracellular] + formate [cytosol] -> butyrate [cytosol] + formate [extracellular]. (reversible), encoded by SLC16A8 or SLC16A6 or SLC16A7 or SLC16A3 or SLC16A1 or SLC16A4.
- butyrate [cytosol] + retinoate [extracellular] -> butyrate [extracellular] + retinoate [cytosol]. HMR_6051, encoded by SLC16A8 or SLC16A6 or SLC16A7 or SLC16A3 or SLC16A1 or SLC16A4.
- butyrate [extracellular] + propanoate [cytosol] -> butyrate [cytosol] + propanoate [extracellular]. (reversible), encoded by SLC16A8 or SLC16A6 or SLC16A7 or SLC16A3 or SLC16A1 or SLC16A4.
- AKG [extracellular] + butyrate [cytosol] -> AKG [cytosol] + butyrate [extracellular]. (reversible), encoded by SLC16A8 or SLC16A6 or SLC16A7 or SLC16A3 or SLC16A1 or SLC16A4.
- 2-hydroxybutyrate [extracellular] + AKG [cytosol] -> 2-hydroxybutyrate [cytosol] + AKG [extracellular]. (reversible), encoded by SLC16A8 or SLC16A6 or SLC16A7 or SLC16A3 or SLC16A1 or SLC16A4.
- AKG [extracellular] + L-lactate [cytosol] -> AKG [cytosol] + L-lactate [extracellular]. (reversible), encoded by SLC16A8 or SLC16A6 or SLC16A7 or SLC16A3 or SLC16A1 or SLC16A4.
- H+ [extracellular] + L-lactate [extracellular] -> H+ [cytosol] + L-lactate [cytosol]. HMR_5998, encoded by SLC16A8 or SLC16A6 or SLC16A7 or SLC16A3 or SLC16A1 or SLC16A4.
- L-lactate [cytosol] + pyruvate [extracellular] -> L-lactate [extracellular] + pyruvate [cytosol]. HMR_6018, encoded by SLC16A8 or SLC16A6 or SLC16A7 or SLC16A3 or SLC16A1 or SLC16A4.
- L-lactate [extracellular] + pyruvate [cytosol] -> L-lactate [cytosol] + pyruvate [extracellular]. (reversible), encoded by SLC16A8 or SLC16A6 or SLC16A7 or SLC16A3 or SLC16A1 or SLC16A4.
- L-lactate [cytosol] + propanoate [extracellular] -> L-lactate [extracellular] + propanoate [cytosol]. HMR_6042, encoded by SLC16A8 or SLC16A6 or SLC16A7 or SLC16A3 or SLC16A1 or SLC16A4.
- formate [cytosol] + L-lactate [extracellular] -> formate [extracellular] + L-lactate [cytosol]. (reversible), encoded by SLC16A8 or SLC16A6 or SLC16A7 or SLC16A3 or SLC16A1 or SLC16A4.
- formate [extracellular] + pyruvate [cytosol] -> formate [cytosol] + pyruvate [extracellular]. (reversible), encoded by SLC16A8 or SLC16A6 or SLC16A7 or SLC16A3 or SLC16A1 or SLC16A4.
- formate [cytosol] + retinoate [extracellular] -> formate [extracellular] + retinoate [cytosol]. HMR_6040, encoded by SLC16A8 or SLC16A6 or SLC16A7 or SLC16A3 or SLC16A1 or SLC16A4.
- formate [extracellular] + propanoate [cytosol] -> formate [cytosol] + propanoate [extracellular]. (reversible), encoded by SLC16A8 or SLC16A6 or SLC16A7 or SLC16A3 or SLC16A1 or SLC16A4.
- propanoate [extracellular] + pyruvate [cytosol] -> propanoate [cytosol] + pyruvate [extracellular]. (reversible), encoded by SLC16A8 or SLC16A6 or SLC16A7 or SLC16A3 or SLC16A1 or SLC16A4.
- propanoate [cytosol] + pyruvate [extracellular] -> propanoate [extracellular] + pyruvate [cytosol]. HMR_6017, encoded by SLC16A8 or SLC16A6 or SLC16A7 or SLC16A3 or SLC16A1 or SLC16A4.
- propanoate [extracellular] + retinoate [cytosol] -> propanoate [cytosol] + retinoate [extracellular]. (reversible), encoded by SLC16A8 or SLC16A6 or SLC16A7 or SLC16A3 or SLC16A1 or SLC16A4.
- propanoate [cytosol] + retinoate [extracellular] -> propanoate [extracellular] + retinoate [cytosol]. HMR_6044, encoded by SLC16A8 or SLC16A6 or SLC16A7 or SLC16A3 or SLC16A1 or SLC16A4.
- acetoacetate [extracellular] + retinoate [cytosol] -> acetoacetate [cytosol] + retinoate [extracellular]. (reversible), encoded by SLC16A8 or SLC16A6 or SLC16A7 or SLC16A3 or SLC16A1 or SLC16A4.
- L-lactate [cytosol] + retinoate [extracellular] -> L-lactate [extracellular] + retinoate [cytosol]. HMR_6049, encoded by SLC16A8 or SLC16A6 or SLC16A7 or SLC16A3 or SLC16A1 or SLC16A4.
- L-lactate [extracellular] + propanoate [cytosol] -> L-lactate [cytosol] + propanoate [extracellular]. (reversible), encoded by SLC16A8 or SLC16A6 or SLC16A7 or SLC16A3 or SLC16A1 or SLC16A4.
- butyrate [cytosol] + L-lactate [extracellular] -> butyrate [extracellular] + L-lactate [cytosol]. (reversible), encoded by SLC16A8 or SLC16A6 or SLC16A7 or SLC16A3 or SLC16A1 or SLC16A4.
- butyrate [extracellular] + retinoate [cytosol] -> butyrate [cytosol] + retinoate [extracellular]. (reversible), encoded by SLC16A8 or SLC16A6 or SLC16A7 or SLC16A3 or SLC16A1 or SLC16A4.
- acetoacetate [extracellular] + butyrate [cytosol] -> acetoacetate [cytosol] + butyrate [extracellular]. (reversible), encoded by SLC16A8 or SLC16A6 or SLC16A7 or SLC16A3 or SLC16A1 or SLC16A4.
- butyrate -> pmet_HMR_0155 in the extracellular. (arm), encoded by SLC27A6 or SLC27A1 or CD36 or SLC27A3 or FABP5 or SLC27A4 or FABP6.
- butyrate -> pmet_HMR_0155_REV in the cytosol. (reversible) (arm), encoded by SLC27A6 or SLC27A1 or CD36 or SLC27A3 or FABP5 or SLC27A4 or FABP6.
- L-lactate [extracellular] + retinoate [cytosol] -> L-lactate [cytosol] + retinoate [extracellular]. (reversible), encoded by SLC16A8 or SLC16A6 or SLC16A7 or SLC16A3 or SLC16A1 or SLC16A4.
- pyruvate [extracellular] + retinoate [cytosol] -> pyruvate [cytosol] + retinoate [extracellular]. (reversible), encoded by SLC16A8 or SLC16A6 or SLC16A7 or SLC16A3 or SLC16A1 or SLC16A4.
- AKG [extracellular] + retinoate [cytosol] -> AKG [cytosol] + retinoate [extracellular]. (reversible), encoded by SLC16A8 or SLC16A6 or SLC16A7 or SLC16A3 or SLC16A1 or SLC16A4.
- acetate [extracellular] + retinoate [cytosol] -> acetate [cytosol] + retinoate [extracellular]. (reversible), encoded by SLC16A8 or SLC16A6 or SLC16A7 or SLC16A3 or SLC16A1 or SLC16A4.
- formate [extracellular] + retinoate [cytosol] -> formate [cytosol] + retinoate [extracellular]. (reversible), encoded by SLC16A8 or SLC16A6 or SLC16A7 or SLC16A3 or SLC16A1 or SLC16A4.
- beta-alanine [extracellular] + chloride [extracellular] + 2 Na+ [extracellular] -> beta-alanine [cytosol] + chloride [cytosol] + 2 Na+ [cytosol]. HMR_9601, encoded by ENSG00000087916 or SLC6A6 or SLC6A9.
- 2 H+ [extracellular] + sulfate [extracellular] -> 2 H+ [cytosol] + sulfate [cytosol]. HMR_9590, encoded by SLC26A1 or SLC26A2.
- HCO3- [cytosol] + Na+ [cytosol] -> HCO3- [extracellular] + Na+ [extracellular]. HMR_5432, encoded by SLC4A7.
- HCO3- [cytosol] + thyroxine [extracellular] -> HCO3- [extracellular] + thyroxine [cytosol]. HMR_6096, encoded by SLCO4A1.
- thyroxine [cytosol] -> thyroxine [extracellular]. HMR_6055, encoded by SLCO4A1 or SLC16A2 or SLCO3A1.
- thyroxine [extracellular] -> thyroxine [cytosol]. (reversible), encoded by SLCO4A1 or SLC16A2 or SLCO3A1.
- HCO3- [cytosol] + triiodothyronine [extracellular] -> HCO3- [extracellular] + triiodothyronine [cytosol]. HMR_6098, encoded by SLCO4A1.
- triiodothyronine [cytosol] -> triiodothyronine [extracellular]. HMR_6056, encoded by SLC16A2.
- triiodothyronine [extracellular] -> triiodothyronine [cytosol]. (reversible), encoded by SLC16A2.
- HCO3- [cytosol] + prostaglandin E2 [extracellular] -> HCO3- [extracellular] + prostaglandin E2 [cytosol]. HMR_6101, encoded by SLCO4A1 or SLCO3A1.
- ATP [cytosol] + H2O [cytosol] + prostaglandin E2 [cytosol] -> ADP [cytosol] + Pi [cytosol] + prostaglandin E2 [extracellular]. HMR_8935, encoded by ABCC4.
- prostaglandin E2 [extracellular] -> prostaglandin E2 [cytosol]. HMR_6246, encoded by SLCO3A1.
- estradiol-17beta 3-glucuronide [extracellular] + HCO3- [cytosol] -> estradiol-17beta 3-glucuronide [cytosol] + HCO3- [extracellular]. HMR_7651, encoded by SLCO4A1.
- ATP [cytosol] + estradiol-17beta 3-glucuronide [cytosol] + H2O [cytosol] -> ADP [cytosol] + estradiol-17beta 3-glucuronide [extracellular] + Pi [cytosol]. HMR_7650, encoded by ABCC4.
- 2 HCO3- [cytosol] + Na+ [cytosol] -> 2 HCO3- [extracellular] + Na+ [extracellular]. HMR_8076, encoded by SLC4A7.
- 3 HCO3- [cytosol] + Na+ [cytosol] -> 3 HCO3- [extracellular] + Na+ [extracellular]. HMR_8077, encoded by SLC4A7.
- ATP [cytosol] + H2O [cytosol] + S-glutathionyl-ethacrynic acid [cytosol] -> ADP [cytosol] + Pi [cytosol] + S-glutathionyl-ethacrynic acid [extracellular]. HMR_5445, encoded by ABCC5.
- ATP [cytosol] + H2O [cytosol] + S-glutathionyl-2-4-dinitrobenzene [cytosol] -> ADP [cytosol] + Pi [cytosol] + S-glutathionyl-2-4-dinitrobenzene [extracellular]. HMR_5444, encoded by ABCC5.
- ATP [cytosol] + glutathionyl-leukotriene C4 [cytosol] + H2O [cytosol] -> ADP [cytosol] + glutathionyl-leukotriene C4 [extracellular] + Pi [cytosol]. HMR_5443, encoded by ABCC5.
- glycerol [cytosol] -> glycerol [extracellular]. HMR_0444, encoded by AQP3.
- glycerol [extracellular] -> glycerol [cytosol]. (reversible), encoded by AQP3.
- O2- [cytosol] -> O2- [extracellular]. HMR_3959, no gene assigned.
- O2- [extracellular] -> O2- [cytosol]. (reversible), no gene assigned.
- xanthurenate [cytosol] -> xanthurenate [extracellular]. HMR_4249, no gene assigned.
- xanthurenate [extracellular] -> xanthurenate [cytosol]. (reversible), no gene assigned.
- fructose [cytosol] -> fructose [extracellular]. HMR_4321, encoded by SLC2A11 or SLC2A8.
- fructose [extracellular] -> fructose [cytosol]. (reversible), encoded by SLC2A11 or SLC2A8.
- adenine [cytosol] -> adenine [extracellular]. HMR_4847, encoded by SLC29A2.
- adenine [extracellular] -> adenine [cytosol]. (reversible), encoded by SLC29A2.
- hypoxanthine [cytosol] -> hypoxanthine [extracellular]. HMR_4848, encoded by SLC29A2.
- hypoxanthine [extracellular] -> hypoxanthine [cytosol]. (reversible), encoded by SLC29A2.
- galactose [cytosol] -> galactose [extracellular]. HMR_4858, encoded by SLC2A1 or SLC2A8 or SLC2A10.
- galactose [extracellular] -> galactose [cytosol]. (reversible), encoded by SLC2A1 or SLC2A8 or SLC2A10.
- inositol [cytosol] -> inositol [extracellular]. HMR_4861, encoded by SLC2A13.
- H+ [extracellular] + inositol [extracellular] -> H+ [cytosol] + inositol [cytosol]. HMR_9611, encoded by SLC2A13.
- inositol [extracellular] -> inositol [cytosol]. (reversible), encoded by SLC2A13.
- uracil [cytosol] -> uracil [extracellular]. HMR_4882, encoded by SLC29A2.
- uracil [extracellular] -> uracil [cytosol]. (reversible), encoded by SLC29A2.
- cystine [extracellular] + glutamate [cytosol] -> cystine [cytosol] + glutamate [extracellular]. HMR_4931, encoded by SLC7A11 or SLC3A2.
- glutamate [extracellular] + H+ [extracellular] + K+ [cytosol] + 3 Na+ [extracellular] -> glutamate [cytosol] + H+ [cytosol] + K+ [extracellular] + 3 Na+ [cytosol]. HMR_4932, encoded by SLC1A2.
- glutamate [extracellular] + Na+ [extracellular] -> glutamate [cytosol] + Na+ [cytosol]. HMR_5330, encoded by SLC1A2 or SLC25A20.
- UTP [cytosol] -> UTP [extracellular]. HMR_4947, no gene assigned.
- UTP [extracellular] -> UTP [cytosol]. (reversible), no gene assigned.
- choline [cytosol] -> choline [extracellular]. HMR_4954, encoded by SLC44A1 or SLC44A2 or SLC22A5.
- choline [extracellular] -> choline [cytosol]. (reversible), encoded by SLC44A1 or SLC44A2 or SLC22A5.
- mannose [cytosol] -> mannose [extracellular]. HMR_4973, encoded by SLC2A1.
- mannose [extracellular] -> mannose [cytosol]. (reversible), encoded by SLC2A1.
- thymine [cytosol] -> thymine [extracellular]. HMR_4980, encoded by SLC29A2.
- thymine [extracellular] -> thymine [cytosol]. (reversible), encoded by SLC29A2.
- guanine [cytosol] -> guanine [extracellular]. HMR_4985, encoded by SLC29A2.
- guanine [extracellular] -> guanine [cytosol]. (reversible), encoded by SLC29A2.
- ethanol [cytosol] -> ethanol [extracellular]. HMR_5000, no gene assigned.
- ethanol [extracellular] -> ethanol [cytosol]. (reversible), no gene assigned.
- cytidine [cytosol] -> cytidine [extracellular]. HMR_5003, encoded by SLC29A1 or SLC29A2.
- cytidine [extracellular] -> cytidine [cytosol]. (reversible), encoded by SLC29A1 or SLC29A2.
- deoxyuridine [cytosol] -> deoxyuridine [extracellular]. HMR_5008, encoded by SLC29A1 or SLC29A2.
- deoxyuridine [extracellular] -> deoxyuridine [cytosol]. (reversible), encoded by SLC29A1 or SLC29A2.
- pyridoxamine [cytosol] -> pyridoxamine [extracellular]. HMR_5010, no gene assigned.
- pyridoxamine [extracellular] -> pyridoxamine [cytosol]. (reversible), no gene assigned.
- glucose [cytosol] -> glucose [extracellular]. HMR_5029, encoded by SLC2A1 or SLC2A11 or SLC2A8 or SLC2A6 or SLC2A14 or SLC2A10.
- glucose [extracellular] -> glucose [cytosol]. (reversible), encoded by SLC2A1 or SLC2A11 or SLC2A8 or SLC2A6 or SLC2A14 or SLC2A10.
- adenosine [cytosol] -> adenosine [extracellular]. HMR_5032, encoded by SLC29A1 or SLC29A4 or SLC29A2.
- adenosine [extracellular] -> adenosine [cytosol]. (reversible), encoded by SLC29A1 or SLC29A4 or SLC29A2.
- adenosine [cytosol] + inosine [extracellular] + 6.61376e-11 prot_P49327 [extracellular] -> adenosine [extracellular] + inosine [cytosol]. (No1), encoded by FASN.
- adenosine [extracellular] + inosine [cytosol] + 6.61376e-11 prot_P49327 [extracellular] -> adenosine [cytosol] + inosine [extracellular]. (reversible) (No1), encoded by FASN.
- inosine [extracellular] -> inosine [cytosol]. (reversible), encoded by SLC29A1 or SLC29A2.
- inosine [cytosol] -> inosine [extracellular]. HMR_5042, encoded by SLC29A1 or SLC29A2.
- thymidine [cytosol] -> thymidine [extracellular]. HMR_5034, encoded by SLC29A1 or SLC29A2.
- thymidine [extracellular] -> thymidine [cytosol]. (reversible), encoded by SLC29A1 or SLC29A2.
- uridine [cytosol] -> uridine [extracellular]. HMR_5035, encoded by SLC29A1 or SLC29A2.
- uridine [extracellular] -> uridine [cytosol]. (reversible), encoded by SLC29A1 or SLC29A2.
- guanosine [cytosol] -> guanosine [extracellular]. HMR_5037, encoded by SLC29A1 or SLC29A2.
- guanosine [extracellular] -> guanosine [cytosol]. (reversible), encoded by SLC29A1 or SLC29A2.
- methanol [cytosol] -> methanol [extracellular]. HMR_5296, encoded by ATP1A3 or ATP1A1.
- methanol [extracellular] -> methanol [cytosol]. (reversible), no gene assigned.
- H+ [extracellular] + zinc [extracellular] -> H+ [cytosol] + zinc [cytosol]. HMR_5989, encoded by SLC7A6 or SLC39A14 or SLC11A2 or SLC39A8 or SLC39A6 or SLC39A3 or SLC39A1 or SLC39A4 or SLC39A10.
- zinc [cytosol] -> zinc [extracellular]. HMR_6370, encoded by SLC30A1.
- noradrenaline [cytosol] -> noradrenaline [extracellular]. HMR_6241, encoded by SLC29A4.
- noradrenaline [extracellular] -> noradrenaline [cytosol]. (reversible), encoded by SLC29A4.
- 2 ATP [cytosol] + 2 H2O [cytosol] + 3 noradrenaline [cytosol] -> 2 ADP [cytosol] + 3 noradrenaline [extracellular] + 2 Pi [cytosol]. HMR_7637, encoded by SLC18A2.
- leukotriene A4 [cytosol] -> leukotriene A4 [extracellular]. HMR_6254, no gene assigned.
- leukotriene A4 [extracellular] -> leukotriene A4 [cytosol]. (reversible), no gene assigned.
- prostaglandin E1 [extracellular] -> prostaglandin E1 [cytosol]. HMR_6268, encoded by SLCO3A1.
- ATP [cytosol] + H2O [cytosol] + prostaglandin E1 [cytosol] -> ADP [cytosol] + Pi [cytosol] + prostaglandin E1 [extracellular]. HMR_8934, encoded by ABCC4.
- deoxyguanosine [cytosol] -> deoxyguanosine [extracellular]. HMR_6366, encoded by SLC29A1 or SLC29A2.
- deoxyguanosine [extracellular] -> deoxyguanosine [cytosol]. (reversible), encoded by SLC29A1 or SLC29A2.
- deoxyadenosine [cytosol] -> deoxyadenosine [extracellular]. HMR_6367, encoded by SLC29A1 or SLC29A2.
- deoxyadenosine [extracellular] -> deoxyadenosine [cytosol]. (reversible), encoded by SLC29A1 or SLC29A2.
- deoxycytidine [cytosol] -> deoxycytidine [extracellular]. HMR_6368, encoded by SLC29A1 or SLC29A2.
- deoxycytidine [extracellular] -> deoxycytidine [cytosol]. (reversible), encoded by SLC29A1 or SLC29A2.
- alpha-tocotrienol [cytosol] -> alpha-tocotrienol [extracellular]. HMR_6424, no gene assigned.
- alpha-tocotrienol [extracellular] -> alpha-tocotrienol [cytosol]. (reversible), no gene assigned.
- gamma-tocopherol [cytosol] -> gamma-tocopherol [extracellular]. HMR_6462, no gene assigned.
- gamma-tocopherol [extracellular] -> gamma-tocopherol [cytosol]. (reversible), no gene assigned.
- riboflavin [cytosol] -> riboflavin [extracellular]. HMR_6505, no gene assigned.
- riboflavin [extracellular] -> riboflavin [cytosol]. (reversible), no gene assigned.
- dopamine [cytosol] -> dopamine [extracellular]. HMR_6732, encoded by SLC29A4.
- dopamine [extracellular] -> dopamine [cytosol]. (reversible), encoded by SLC29A4.
- 2 ATP [cytosol] + 3 dopamine [cytosol] + 2 H2O [cytosol] -> 2 ADP [cytosol] + 3 dopamine [extracellular] + 2 Pi [cytosol]. HMR_7636, encoded by SLC18A2.
- 3 adrenaline [cytosol] + 2 ATP [cytosol] + 2 H2O [cytosol] -> 2 ADP [cytosol] + 3 adrenaline [extracellular] + 2 Pi [cytosol]. HMR_7635, encoded by SLC18A2.
- adrenaline [extracellular] -> adrenaline [cytosol]. (reversible), encoded by SLC29A4.
- adrenaline [cytosol] -> adrenaline [extracellular]. HMR_9192, encoded by SLC29A4.
- heme [cytosol] -> heme [extracellular]. HMR_7735, encoded by SLC46A1.
- heme [extracellular] -> heme [cytosol]. (reversible), encoded by SLC46A1.
- ethanolamine [cytosol] -> ethanolamine [extracellular]. HMR_7896, no gene assigned.
- ethanolamine [extracellular] -> ethanolamine [cytosol]. (reversible), no gene assigned.
- ITP [cytosol] -> ITP [extracellular]. HMR 7898, no gene assigned.
- ITP [extracellular] -> ITP [cytosol]. (reversible), no gene assigned.
- dITP [cytosol] -> dITP [extracellular]. HMR 7900, no gene assigned.
- dITP [extracellular] -> dITP [cytosol]. (reversible), no gene assigned.
- chitin-component [cytosol] -> chitin-component [extracellular]. HMR 8374, no gene assigned.
- chitin-component [extracellular] -> chitin-component [cytosol]. (reversible), no gene assigned.
- maltose [cytosol] -> maltose [extracellular]. HMR_8586, encoded by SLC2A3.
- maltose [extracellular] -> maltose [cytosol]. (reversible), encoded by SLC2A3.
- L-carnitine [cytosol] -> L-carnitine [extracellular]. HMR_8676, encoded by SLC22A4 or SLC22A5.
- L-carnitine [extracellular] + Na+ [extracellular] -> L-carnitine [cytosol] + Na+ [cytosol]. HMR_8677, encoded by SLC22A5.
- L-carnitine [extracellular] -> L-carnitine [cytosol]. (reversible), encoded by SLC22A4 or SLC22A5.
- dehydroascorbic acid [cytosol] -> dehydroascorbic acid [extracellular]. HMR_8846, encoded by SLC2A1.
- dehydroascorbic acid [extracellular] -> dehydroascorbic acid [cytosol]. (reversible), encoded by SLC2A1.
- GQ1b [cytosol] -> GQ1b [extracellular]. HMR_8901, no gene assigned.
- GQ1b [extracellular] -> GQ1b [cytosol]. (reversible), no gene assigned.
- XTP [cytosol] -> XTP [extracellular]. HMR_9173, encoded by SLC27A6 or SLC27A1 or SLC27A3 or SLC27A4.
- XTP [extracellular] -> XTP [cytosol]. (reversible), no gene assigned.
- ADP-glucose [cytosol] -> ADP-glucose [extracellular]. HMR_9183, no gene assigned.
- ADP-glucose [extracellular] -> ADP-glucose [cytosol]. (reversible), no gene assigned.
- D-ribulose [cytosol] -> D-ribulose [extracellular]. HMR 9185, no gene assigned.
- D-ribulose [extracellular] -> D-ribulose [cytosol]. (reversible), no gene assigned.
- D-glucitol [cytosol] -> D-glucitol [extracellular]. HMR_4312, encoded by ARCN1 or COPE or COPA or COPB1 or COPG2 or COPG1 or COPB2.
- D-glucitol [extracellular] -> D-glucitol [cytosol]. (reversible), encoded by ARCN1 or COPE or COPA or COPB1 or COPG2 or COPG1 or COPB2.
- tridecylic acid -> pmet_HMR_0191 in the extracellular. (arm), encoded by SLC27A6 or SLC27A1 or CD36 or SLC27A3 or FABP5 or SLC27A4 or FABP6.
- myristic acid -> pmet_HMR_0195 in the extracellular. (arm), encoded by SLC27A6 or SLC27A1 or CD36 or SLC27A3 or FABP5 or SLC27A4 or FABP6.
- physeteric acid -> pmet_HMR_0208 in the extracellular. (arm), encoded by SLC27A6 or SLC27A1 or CD36 or SLC27A3 or FABP5 or SLC27A4 or FABP6.
- pentadecylic acid -> pmet_HMR_0212 in the extracellular. (arm), encoded by SLC27A6 or SLC27A1 or CD36 or SLC27A3 or FABP5 or SLC27A4 or FABP6.
- palmitate -> pmet_HMR_0216 in the extracellular. (arm), encoded by SLC27A6 or SLC27A1 or CD36 or SLC27A3 or FABP5 or SLC27A4 or FABP6.
- palmitolate -> pmet_HMR_0225 in the extracellular. (arm), encoded by SLC27A6 or SLC27A1 or CD36 or SLC27A3 or FABP5 or SLC27A4 or FABP6.
- stearate -> pmet_HMR_0248 in the extracellular. (arm), encoded by SLC27A6 or SLC27A1 or CD36 or SLC27A3 or FABP5 or SLC27A4 or FABP6.
- oleate -> pmet_HMR_0262 in the extracellular. (arm), encoded by SLC27A6 or SLC27A1 or CD36 or SLC27A3 or FABP5 or SLC27A4 or FABP6.
- nonadecylic acid -> pmet_HMR_0278 in the extracellular. (arm), encoded by SLC27A6 or SLC27A1 or CD36 or SLC27A3 or FABP5 or SLC27A4 or FABP6.
- tricosanoic acid -> pmet_HMR_0326 in the extracellular. (arm), encoded by SLC27A6 or SLC27A1 or CD36 or SLC27A3 or FABP5 or SLC27A4 or FABP6.
- ximenic acid -> pmet_HMR_0344 in the extracellular. (arm), encoded by SLC27A6 or SLC27A1 or CD36 or SLC27A3 or FABP5 or SLC27A4 or FABP6.
- stearidonic acid -> pmet_HMR_0352 in the extracellular. (arm), encoded by SLC27A6 or SLC27A1 or CD36 or SLC27A3 or FABP5 or SLC27A4 or FABP6.
- omega-3-arachidonic acid -> pmet_HMR_0356 in the extracellular. (arm), encoded by SLC27A6 or SLC27A1 or CD36 or SLC27A3 or FABP5 or SLC27A4 or FABP6.
- Na+ + palmitate -> pmet_HMR_8939 in the extracellular. (arm), encoded by SLC27A6 or SLC27A1 or SLC27A3 or SLC27A4.
- Na+ + oleate -> pmet_HMR_8940 in the extracellular. (arm), encoded by SLC27A6 or SLC27A1 or SLC27A3 or SLC27A4.
- Na+ + stearate -> pmet_HMR_8941 in the extracellular. (arm), encoded by SLC27A6 or SLC27A1 or SLC27A3 or SLC27A4.